BiGGr 562_52661: Methylglyoxal Metabolism
Organism: Escherichia coli (genome 562.52661)
9 reactions and 12 genes.
The model file names no subsystems; reactions are grouped by the subsystem or pathway that their identifiers have in BiGG, VMH, KEGG or MetaCyc, so a group may be only a fragment of its pathway.

- glycerone phosphate(2-) -> methylglyoxal + phosphate in the cytosol. methylglyoxal synthase (EC 4.2.3.3), encoded by MCKCALFO_01751.
- glutathionate(1-) + methylglyoxal -> (R)-S-lactoylglutathionate(1-) in the cytosol. lactoylglutathione lyase (EC 4.4.1.5), encoded by MCKCALFO_01054.
- H2O + (R)-S-lactoylglutathionate(1-) -> glutathionate(1-) + hydron + (R)-lactate in the cytosol. hydroxyacylglutathione hydrolase (EC 3.1.2.6), encoded by MCKCALFO_02616.
- hydron + methylglyoxal + NADPH(4-) -> hydroxyacetone + NADP(3-) in the cytosol. aldose reductase (methylglyoxal) (EC 1.1.1, 1.1.1.-), encoded by MCKCALFO_04354 or MCKCALFO_02621 or MCKCALFO_00926 or MCKCALFO_04363 or (MCKCALFO_02519 and MCKCALFO_02522).
- hydron + methylglyoxal + NADPH(4-) -> (S)-lactaldehyde + NADP(3-) in the cytosol. L-Lactaldehyde:NADP+ 1-oxidoreductase (EC 1.1.1.283, 1.2.1.49), no gene assigned.
- hydron + methylglyoxal + NADH(2-) -> (R)-lactaldehyde + NAD(1-) in the cytosol. D-Lactaldehyde:NAD+ 1-oxidoreductase (EC 1.1.1.78, 1.1.1.79), encoded by MCKCALFO_03392.
- hydron + methylglyoxal + NADH(2-) -> hydroxyacetone + NAD(1-) in the cytosol. aldose reductase (methylglyoxal) (nadh), encoded by MCKCALFO_00936.
- H2O + methylglyoxal -> hydron + (R)-lactate in the cytosol. glyoxalase III (EC 4.2.1.130), encoded by MCKCALFO_00692.
- ammonioacetone + H2O + dioxygen -> hydrogen peroxide + methylglyoxal + ammonium in the cytosol. Aminoacetone:oxygen oxidoreductase(deaminating)(flavin-containing) (EC 1.4.3.21, 1.4.3.4, 1.4.3.6), no gene assigned.

Genes: MCKCALFO_01751, MCKCALFO_01054, MCKCALFO_00692, MCKCALFO_02616, MCKCALFO_04354, MCKCALFO_02621, MCKCALFO_00926, MCKCALFO_04363, MCKCALFO_02519, MCKCALFO_02522, MCKCALFO_03392, MCKCALFO_00936